One subsystem of AGORA2 Helicobacter pylori Hp M2, a genome-scale metabolic model of Helicobacter pylori Hp M2, version 2.01: 3 reactions and 1 gene.
Reactions are grouped by the subsystem they have in other AGORA2 strains.

reaction | equation | compartment | EC | gene rule | PMID
7alpha,12alpha-dihydroxy-3-oxochol-4-enoate hydro-lyase | 7alpha,12alpha-Dihydroxy-3-oxochol-4-enoate <-> Water + 12alpha-Hydroxy-3-oxochola-4,6-dienoate | cytoplasm | - | WP_000955643.1 | -
Glycodeoxycholate hydrolysis by bile salt hydrolase (EC 3.5.1.24), periplasmatic | Glycodeoxycholic Acid + Water -> deoxycholic acid + Glycine + proton | periplasm | - | - | -
Taurodeoxycholate hydrolysis by bile salt hydrolase (EC 3.5.1.24), periplasmatic | Water + Taurodeoxycholic acid -> deoxycholic acid + Taurine | periplasm | - | - | -

Subsystem: Bile acid metabolism